One subsystem of AGORA2 Bacteroides cellulosilyticus WH2, a genome-scale metabolic model of Bacteroides cellulosilyticus WH2, version 2.01: 15 reactions and 2 genes.

reaction | equation | compartment | EC | gene rule | PMID
Chorismate pyruvate lyase | chorismate → 4-hydroxybenzoate + Pyruvate | cytosol | 4.1.3.40 | - | -
Hydroxybenzoate octaprenyltransferase | 4-hydroxybenzoate + all-trans-Octaprenyl diphosphate → 3-Octaprenyl-4-hydroxybenzoate + Diphosphate | cytosol | 2.5.1.39 | - | -
Octaprenyl-hydroxybenzoate decarboxylase | 3-Octaprenyl-4-hydroxybenzoate + H+ → 2-Octaprenylphenol + CO2 | cytosol | 4.1.1.- | - | -
2-Octaprenylphenol hydroxylase (anaerobic) | 2-Octaprenylphenol + 2 ATP + 3 H2O + NAD+ → 2-Octaprenyl-6-hydroxyphenol + 2 ADP + 3 H+ + NADH + 2 phosphate | cytosol | - | - | -
2-octaprenyl-6-hydroxyphenol methylase | 2-Octaprenyl-6-hydroxyphenol + S-Adenosyl-L-methionine → 2-Octaprenyl-6-methoxyphenol + S-Adenosyl-L-homocysteine + H+ | cytosol | 2.1.1.222, 2.1.1.64 | BWH2_RS0103630 | -
2-octaprenyl-6-methoxyphenol hydroxylase (anaerobic) | 2-Octaprenyl-6-methoxyphenol + 2 ATP + 3 H2O + NAD+ → 2-Octaprenyl-6-methoxy-1,4-benzoquinol + 2 ADP + 3 H+ + NADH + 2 phosphate | cytosol | 1.14.13.- | - | -
2-Octaprenyl-6-methoxy-benzoquinol methylase | 2-Octaprenyl-6-methoxy-1,4-benzoquinol + S-Adenosyl-L-methionine → 2-Octaprenyl-3-methyl-6-methoxy- 1,4-benzoquinol + S-Adenosyl-L-homocysteine + H+ | cytosol | 2.1.1.201 | - | -
2-Octaprenyl-3-methyl-6-methoxy-1,4-benzoquinol hydroxylase (anaerobic) | 2-Octaprenyl-3-methyl-6-methoxy- 1,4-benzoquinol + 2 ATP + 3 H2O + NAD+ → 2-Octaprenyl-3-methyl-5-hydroxy-6-methoxy-1,4-benzoquinol + 2 ADP + 3 H+ + NADH + 2 phosphate | cytosol | 1.14.13.- | - | -
3-Dimethylubiquinonol 3-methyltransferase | 2-Octaprenyl-3-methyl-5-hydroxy-6-methoxy-1,4-benzoquinol + S-Adenosyl-L-methionine → S-Adenosyl-L-homocysteine + H+ + Ubiquinol-8 | cytosol | 2.1.1.64 | - | -
S-adenosylmethione:2-demthylmenaquinone methyltransferase (menaquinone 7), reversed | S-Adenosyl-L-homocysteine + H+ + Menaquinone 7 → 2-Demethylmenaquinone 7 + S-Adenosyl-L-methionine | cytosol | 2.1.1.163 | - | -
1,4-dihydroxy-2-naphthoate polyprenyltransferase | 2-Demethylmenaquinone 7 + CO2 + NADH + Diphosphate → 1,4-Dihydroxy-2-naphthoate + all-trans-Heptaprenyl diphosphate + NAD+ | cytosol | 2.5.1.74 | - | -
1,4-dihydroxy-2-naphthoate octaprenyltransferase | 1,4-Dihydroxy-2-naphthoate + H+ + all-trans-Octaprenyl diphosphate → 2-Demethylmenaquinol 8 + CO2 + Diphosphate | cytosol | 2.5.1.74 | - | -
S-adenosylmethione:2-demthylmenaquinole methyltransferase (menaquinone 8) | 2-Demethylmenaquinol 8 + S-Adenosyl-L-methionine → S-Adenosyl-L-homocysteine + H+ + Menaquinol 8 | cytosol | 2.1.1.163 | - | -
3-demethylubiquinone-9 3-o-methyltransferase | S-Adenosyl-L-methionine + 2-Octaprenyl-3-methyl-5-hydroxy-6-methoxy-1,4-benzoquinone ⇌ S-Adenosyl-L-homocysteine + Ubiquinone-8 | cytosol | 2.1.1.64 | BWH2_RS0103630 | -
2-succinyl-5-enolpyruvyl-6-hydroxy-3-cyclohexene-1-carboxylic-acid synthase | 2-Oxoglutarate + H+ + Isochorismate → 2-Succinyl-5-enolpyruvyl-6-hydroxy-3-cyclohexene-1-carboxylate + CO2 | cytosol | 2.2.1.9 | BWH2_RS0117780 | -

Subsystem: Ubiquinone and other terpenoid-quinone biosynthesis